One subsystem of model_Cauris2020 (icakin/Candidas), a genome-scale metabolic model of an organism or community that the file does not name: 326 reactions and 270 genes (part 1 of 3).

reaction | equation | compartment | EC | gene rule | PMID
2-Phospho-D-glycerate <=> Phosphoenolpyruvate + H2O | C00631_2-Phospho-D-glycerate <=> C00074_Phosphoenolpyruvate + C00001 | cytoplasmic | 4.2.1.11 | XP_025342243.1 | -
L-Glutamine + 5-Phospho-alpha-D-ribose 1-diphosphate + H2O => 5-Phosphoribosylamine + Diphosphate + L-Glutamate | C00064_L-Glutamine + C00119_5-Phospho-alpha-D-ribose 1-diphosphate + C00001 => C00025_L-Glutamate + C03090_5-Phosphoribosylamine + C00013_Diphosphate | cytoplasmic | 2.4.2.14 | XP_025343583.1 | -
all-trans-Hexaprenyl diphosphate + 4-Hydroxybenzoate <=> 3-Hexaprenyl-4-hydroxybenzoate + Diphosphate | C01230_all-trans-Hexaprenyl diphosphate + C00156_4-Hydroxybenzoate <=> C13425_3-Hexaprenyl-4-hydroxybenzoate + C00013_Diphosphate | cytoplasmic | 2.5.1.39 | XP_025341956.1 | -
Heme + H2O + trans,trans-Farnesyl diphosphate <=> Heme O + Diphosphate | C00032_Heme + C00448_trans,trans-Farnesyl diphosphate + C00001 <=> C15672_Heme O + C00013_Diphosphate | cytoplasmic | 2.5.1.141 | - | -
UTP + D-Glucose 1-phosphate <=> Diphosphate + UDP-glucose | C00075_UTP + C00103_D-Glucose 1-phosphate <=> C00029_UDP-glucose + C00013_Diphosphate | cytoplasmic | 2.7.7.64, 2.7.7.9 | XP_025343707.1 | -
Geranylgeranyl diphosphate + 5 Isopentenyl diphosphate <=> all-trans-Nonaprenyl diphosphate + 5 Diphosphate | C00353_Geranylgeranyl diphosphate + 5 C00129_Isopentenyl diphosphate <=> C04145_all-trans-Nonaprenyl diphosphate + 5 C00013_Diphosphate | cytoplasmic | 2.5.1.85 | - | -
GTP + D-Mannose 1-phosphate <=> Diphosphate + GDP-mannose | C00636_D-Mannose 1-phosphate + C00044_GTP <=> C00096_GDP-mannose + C00013_Diphosphate | cytoplasmic | 2.7.7.13 | XP_025342482.1 | -
UDP-glucose + H2O => UMP + D-Glucose 1-phosphate | C00029_UDP-glucose + C00001 => C00103_D-Glucose 1-phosphate + C00105_UMP | cytoplasmic | 3.6.1.9, 3.6.1.8, 3.6.1.45 | XP_025341681.1 or XP_025342527.1 or XP_025343724.1 or XP_025344566.1 | -
D-Glucose 1-phosphate <=> D-Glucose 6-phosphate | C00103_D-Glucose 1-phosphate <=> C00092_D-Glucose 6-phosphate | cytoplasmic | 5.4.2.2, 5.4.2.5 | XP_025340691.1 or XP_025343401.1 | -
D-Glucose 6-phosphate <=> 1D-myo-Inositol 3-phosphate | C00092_D-Glucose 6-phosphate <=> C04006_1D-myo-Inositol 3-phosphate | cytoplasmic | 5.5.1.4 | XP_025341275.1 | -
1D-myo-Inositol 3-phosphate + H2O => myo-Inositol + Orthophosphate | C04006_1D-myo-Inositol 3-phosphate + C00001 => C00009_Orthophosphate + C00137_myo-Inositol | cytoplasmic | 3.1.3.25 | XP_025340854.1 or XP_025341834.1 or XP_025342652.1 or XP_025342994.1 or XP_025343016.1 or XP_025343521.1 or XP_025343755.1 | -
ATP + 2-(Formamido)-N1-(5'-phosphoribosyl)acetamidine <=> ADP + Orthophosphate + Aminoimidazole ribotide | C04640_2-(Formamido)-N1-(5'-phosphoribosyl)acetamidine + C00002_ATP <=> C03373_Aminoimidazole ribotide + C00008_ADP + C00009_Orthophosphate | cytoplasmic | 6.3.3.1 | XP_025343214.1 | -
ATP + beta-D-Glucose <=> ADP + beta-D-Glucose 6-phosphate | C00002_ATP + C00221_beta-D-Glucose <=> C01172_beta-D-Glucose 6-phosphate + C00008_ADP | cytoplasmic | 2.7.1.2, 2.7.1.1 | XP_025342548.1 or XP_025343090.1 or XP_025343315.1 | -
ATP + (R)-5-Phosphomevalonate <=> ADP + (R)-5-Diphosphomevalonate | C00002_ATP + C01107_(R)-5-Phosphomevalonate <=> C00008_ADP + C01143_(R)-5-Diphosphomevalonate | cytoplasmic | 2.7.4.2 | XP_025344245.1 | -
ATP + 3-Phospho-D-glycerate <=> ADP + 3-Phospho-D-glyceroyl phosphate | C00002_ATP + C00197_3-Phospho-D-glycerate <=> C00008_ADP + C00236_3-Phospho-D-glyceroyl phosphate | cytoplasmic | 2.7.2.3 | XP_025341015.1 | -
ATP + Riboflavin <=> ADP + FMN | C00255_Riboflavin + C00002_ATP <=> C00008_ADP + C00061_FMN | cytoplasmic | 2.7.1.26 | XP_025344429.1 | -
ATP + (R)-Mevalonate <=> ADP + (R)-5-Phosphomevalonate | C00002_ATP + C00418_(R)-Mevalonate <=> C00008_ADP + C01107_(R)-5-Phosphomevalonate | cytoplasmic | 2.7.1.36 | XP_025342824.1 | -
ATP + AMP <=> 2 ADP | C00020_AMP + C00002_ATP <=> 2 C00008_ADP | cytoplasmic | 2.7.4.3 | XP_025341922.1 or XP_025342799.1 | -
ATP + L-Homoserine <=> ADP + O-Phospho-L-homoserine | C00263_L-Homoserine + C00002_ATP <=> C01102_O-Phospho-L-homoserine + C00008_ADP | cytoplasmic | 2.7.1.39 | XP_025344293.1 | -
ADP + Phosphoenolpyruvate => ATP + Pyruvate | C00008_ADP + C00074_Phosphoenolpyruvate => C00002_ATP + C00022_Pyruvate | cytoplasmic | 2.7.1.40 | XP_025340747.1 | -
ATP + 1-(5-Phospho-D-ribosyl)-5-amino-4-imidazolecarboxylate + L-Aspartate => ADP + Orthophosphate + 1-(5'-Phosphoribosyl)-5-amino-4-(N-succinocarboxamide)-imidazole | C00049_L-Aspartate + C00002_ATP + C04751_1-(5-Phospho-D-ribosyl)-5-amino-4-imidazolecarboxylate => C00008_ADP + C04823_1-(5'-Phosphoribosyl)-5-amino-4-(N-succinocarboxamide)-imidazole + C00009_Orthophosphate | cytoplasmic | 6.3.2.6 | XP_025341488.1 | -
ATP + D-Fructose <=> ADP + D-Fructose 6-phosphate | C00002_ATP + C00095_D-Fructose <=> C00008_ADP + C00085_D-Fructose 6-phosphate | cytoplasmic | 2.7.1.1, 2.7.1.4 | XP_025342548.1 or XP_025343090.1 or XP_025343315.1 | -
ATP + N-Acetyl-L-glutamate <=> ADP + N-Acetyl-L-glutamate 5-phosphate | C00002_ATP + C00624_N-Acetyl-L-glutamate <=> C00008_ADP + C04133_N-Acetyl-L-glutamate 5-phosphate | cytoplasmic | 2.7.2.8 | XP_025343569.1 | -
NADPH + N-Acetyl-L-glutamate 5-phosphate + H+ => Orthophosphate + NADP+ + N-Acetyl-L-glutamate 5-semialdehyde | C00005_NADPH + C04133_N-Acetyl-L-glutamate 5-phosphate + C00080_H+ => C00009_Orthophosphate + C00006_NADP+ + C01250_N-Acetyl-L-glutamate 5-semialdehyde | cytoplasmic | 1.2.1.38 | XP_025343569.1 | -
Shikimate + NADP+ <=> 3-Dehydroshikimate + NADPH + H+ | C00493_Shikimate + C00006_NADP+ <=> C00005_NADPH + C00080_H+ + C02637_3-Dehydroshikimate | cytoplasmic | 1.1.1.25, 1.1.1.282 | XP_025343755.1 | -
Cycloeucalenone + NADPH + H+ <=> Cycloeucalenol + NADP+ | C22121_Cycloeucalenone + C00005_NADPH + C00080_H+ <=> C02141_Cycloeucalenol + C00006_NADP+ | cytoplasmic | 1.1.1.270 | XP_025340417.1 or XP_025340439.1 or XP_025341008.1 or XP_025341358.1 or XP_025341826.1 | -
L-Homoserine + NADP+ <=> L-Aspartate 4-semialdehyde + NADPH + H+ | C00263_L-Homoserine + C00006_NADP+ <=> C00005_NADPH + C00441_L-Aspartate 4-semialdehyde + C00080_H+ | cytoplasmic | 1.1.1.3 | XP_025340417.1 or XP_025340439.1 or XP_025341008.1 or XP_025341358.1 | -
L-Glutamate 5-semialdehyde + Orthophosphate + NADP+ => L-Glutamyl 5-phosphate + NADPH + H+ | C00005_NADPH + C00080_H+ + C03287_L-Glutamyl 5-phosphate => C01165_L-Glutamate 5-semialdehyde + C00009_Orthophosphate + C00006_NADP+ | cytoplasmic | 1.2.1.41 | XP_025344557.1 | -
5-Amino-6-(5'-phospho-D-ribitylamino)uracil + NADP+ <=> 5-Amino-6-(5'-phosphoribosylamino)uracil + NADPH + H+ | C04454_5-Amino-6-(5'-phospho-D-ribitylamino)uracil + C00006_NADP+ <=> C01268_5-Amino-6-(5'-phosphoribosylamino)uracil + C00005_NADPH + C00080_H+ | cytoplasmic | 1.1.1.193 | XP_025340417.1 or XP_025340439.1 or XP_025341008.1 or XP_025341358.1 | -
Presqualene diphosphate + NADPH + H+ => Diphosphate + Squalene + NADP+ | C00005_NADPH + C00080_H+ + C03428_Presqualene diphosphate => C00751_Squalene + C00006_NADP+ + C00013_Diphosphate | cytoplasmic | 2.5.1.21 | XP_025344713.1 | -
2 L-Glutamate + NADP+ <=> L-Glutamine + 2-Oxoglutarate + NADPH + H+ | 2 C00025_L-Glutamate + C00006_NADP+ <=> C00005_NADPH + C00026_2-Oxoglutarate + C00064_L-Glutamine + C00080_H+ | cytoplasmic | 1.4.1.13 | XP_025339952.1 | -
Isocitrate + NADP+ <=> Oxalosuccinate + NADPH + H+ | C00006_NADP+ + C00311_Isocitrate <=> C00005_NADPH + C05379_Oxalosuccinate + C00080_H+ | cytoplasmic | 1.1.1.42 | XP_025339834.1 or XP_025341569.1 | -
Very-long-chain acyl-CoA + NADP+ <=> Very-long-chain trans-2,3-dehydroacyl-CoA + NADPH + H+ | C20876_Very-long-chain acyl-CoA + C00006_NADP+ <=> C00005_NADPH + C20879_Very-long-chain trans-2,3-dehydroacyl-CoA + C00080_H+ | cytoplasmic | 1.3.1.93 | XP_025339979.1 or XP_025340151.1 | -
Acetaldehyde + NADP+ + H2O <=> Acetate + NADPH + H+ | C00084_Acetaldehyde + C00006_NADP+ + C00001 <=> C00005_NADPH + C00080_H+ + C00033_Acetate | cytoplasmic | 1.2.1.4 | - | -
N6-(L-1,3-Dicarboxypropyl)-L-lysine + NADP+ + H2O <=> L-Glutamate + L-2-Aminoadipate 6-semialdehyde + NADPH + H+ | C00006_NADP+ + C00449_N6-(L-1,3-Dicarboxypropyl)-L-lysine + C00001 <=> C04076_L-2-Aminoadipate 6-semialdehyde + C00005_NADPH + C00080_H+ + C00025_L-Glutamate | cytoplasmic | 1.5.1.10 | XP_025343500.1 | -
beta-Sitosterol + NADPH + H+ + Oxygen <=> Stigmasterol + NADP+ + 2 H2O | C00005_NADPH + C00007_Oxygen + C00080_H+ + C01753_beta-Sitosterol <=> C05442_Stigmasterol + C00006_NADP+ + 2 C00001 | cytoplasmic | 1.14.19.41 | XP_025341927.1 or XP_025343525.1 | -
O-Phospho-L-homoserine + H2O => L-Threonine + Orthophosphate | C01102_O-Phospho-L-homoserine + C00001 => C00188_L-Threonine + C00009_Orthophosphate | cytoplasmic | 4.2.3.1 | XP_025344615.1 | -
Xanthosine + Orthophosphate <=> Xanthine + alpha-D-Ribose 1-phosphate | C01762_Xanthosine + C00009_Orthophosphate <=> C00620_alpha-D-Ribose 1-phosphate + C00385_Xanthine | cytoplasmic | 2.4.2.1 | XP_025343966.1 | -
Xanthosine 5'-phosphate + Diphosphate => Xanthine + 5-Phospho-alpha-D-ribose 1-diphosphate | C00385_Xanthine + C00119_5-Phospho-alpha-D-ribose 1-diphosphate => C00655_Xanthosine 5'-phosphate + C00013_Diphosphate | cytoplasmic | 2.4.2.8, 2.4.2.22 | XP_025340346.1 | -
IMP + NAD+ + H2O <=> Xanthosine 5'-phosphate + NADH + H+ | C00003_NAD+ + C00130_IMP + C00001 <=> C00655_Xanthosine 5'-phosphate + C00004_NADH + C00080_H+ | cytoplasmic | 1.1.1.205 | XP_025342064.1 | -
Ethanol + NAD+ <=> Acetaldehyde + NADH + H+ | C00003_NAD+ + C00469_Ethanol <=> C00004_NADH + C00084_Acetaldehyde + C00080_H+ | cytoplasmic | 1.1.1.1, 1.1.1.71 | XP_025340682.1 or XP_025340730.1 or XP_025341281.1 or XP_025341719.1 | -
NAD+ + (S)-Malate <=> NADH + Oxaloacetate + H+ | C00003_NAD+ + C00149_(S)-Malate <=> C00036_Oxaloacetate + C00004_NADH + C00080_H+ | cytoplasmic | 1.1.1.37, 1.1.1.299 | XP_025339631.1 | -
N6-(L-1,3-Dicarboxypropyl)-L-lysine + NAD+ + H2O <=> L-Lysine + 2-Oxoglutarate + NADH + H+ | C00003_NAD+ + C00449_N6-(L-1,3-Dicarboxypropyl)-L-lysine + C00001 <=> C00026_2-Oxoglutarate + C00004_NADH + C00080_H+ + C00047_L-Lysine | cytoplasmic | 1.5.1.7 | XP_025340359.1 | -
3-Hexenal + NADH + H+ <=> 3-Hexenol + NAD+ | C00004_NADH + C16310_3-Hexenal + C00080_H+ <=> C00003_NAD+ + C08492_3-Hexenol | cytoplasmic | 1.1.1.1 | XP_025340417.1 or XP_025340439.1 or XP_025340682.1 or XP_025340730.1 or XP_025341008.1 or XP_025341281.1 or XP_025341358.1 or XP_025341719.1 | -
(2R,3S)-3-Isopropylmalate + NAD+ => (2S)-2-Isopropyl-3-oxosuccinate + NADH + H+ | C04411_(2R,3S)-3-Isopropylmalate + C00003_NAD+ => C00004_NADH + C00080_H+ + C04236_(2S)-2-Isopropyl-3-oxosuccinate | cytoplasmic | 1.1.1.85 | XP_025342199.1 | -
Menaquinone + H+ + NADH <=> Menaquinol + NAD+ | C00004_NADH + C00080_H+ + C00828_Menaquinone <=> C00003_NAD+ + C05819_Menaquinol | cytoplasmic | 1.6.5.2 | XP_025344478.1 or XP_025344479.1 or XP_025344480.1 | -
Acetaldehyde + NAD+ + H2O => Acetate + NADH + H+ | C00084_Acetaldehyde + C00003_NAD+ + C00001 => C00004_NADH + C00080_H+ + C00033_Acetate | cytoplasmic | 1.2.1.3 | XP_025340335.1 or XP_025343288.1 or XP_025343693.1 | -
NADH + H+ + Glycerone phosphate => NAD+ + sn-Glycerol 3-phosphate | C00004_NADH + C00111_Glycerone phosphate + C00080_H+ => C00003_NAD+ + C00093_sn-Glycerol 3-phosphate | cytoplasmic | 1.1.1.94, 1.1.1.8 | XP_025340587.1 or XP_025340796.1 | -
Isocitrate + NAD+ => 2-Oxoglutarate + CO2 + NADH + H+ | C00003_NAD+ + C00311_Isocitrate => C00026_2-Oxoglutarate + C00004_NADH + C00080_H+ + C00011 | cytoplasmic | 1.1.1.286, 1.1.1.41 | XP_025341282.1 or XP_025341845.1 | -
D-Glycerate + NAD+ <=> Hydroxypyruvate + NADH + H+ | C00003_NAD+ + C00258_D-Glycerate <=> C00004_NADH + C00168_Hydroxypyruvate + C00080_H+ | cytoplasmic | 1.1.1.29, 1.1.1.26 | XP_025340417.1 or XP_025340439.1 or XP_025341008.1 or XP_025341358.1 | -
L-Histidinol + NAD+ <=> L-Histidinal + NADH + H+ | C00860_L-Histidinol + C00003_NAD+ <=> C00004_NADH + C00080_H+ + C01929_L-Histidinal | cytoplasmic | 1.1.1.23 | XP_025340600.1 | -
L-Proline + NAD+ <=> (S)-1-Pyrroline-5-carboxylate + NADH + H+ | C00148_L-Proline + C00003_NAD+ <=> C00004_NADH + C00080_H+ + C03912_(S)-1-Pyrroline-5-carboxylate | cytoplasmic | 1.5.1.2 | XP_025340638.1 | -
Phylloquinone + NADH + H+ <=> Phylloquinol + NAD+ | C00004_NADH + C00080_H+ + C02059_Phylloquinone <=> C03313_Phylloquinol + C00003_NAD+ | cytoplasmic | 1.6.5.2 | XP_025344478.1 or XP_025344479.1 or XP_025344480.1 | -
Glycine + Tetrahydrofolate + NAD+ => 5,10-Methylenetetrahydrofolate + Ammonia + CO2 + NADH + H+ | C00101_Tetrahydrofolate + C00037_Glycine + C00003_NAD+ => C00014_Ammonia + C00143_5,10-Methylenetetrahydrofolate + C00004_NADH + C00080_H+ + C00011 | cytoplasmic | 2.1.2.10 | XP_025339830.1 or XP_025339990.1 or XP_025340725.1 or XP_025343944.1 | -
D-Glyceraldehyde 3-phosphate + Orthophosphate + NAD+ <=> 3-Phospho-D-glyceroyl phosphate + NADH + H+ | C00118_D-Glyceraldehyde 3-phosphate + C00003_NAD+ + C00009_Orthophosphate <=> C00004_NADH + C00080_H+ + C00236_3-Phospho-D-glyceroyl phosphate | cytoplasmic | 1.2.1.59, 1.2.1.12 | XP_025340452.1 or XP_025344088.1 | -
Precorrin 2 + NAD+ <=> Sirohydrochlorin + NADH + H+ | C00003_NAD+ + C02463_Precorrin 2 <=> C05778_Sirohydrochlorin + C00004_NADH + C00080_H+ | cytoplasmic | 1.3.1.76 | XP_025344558.1 | -
Oxygen + 2 H+ + Squalene + [Reduced NADPH---hemoprotein reductase] => H2O + (S)-2,3-Epoxysqualene + [Oxidized NADPH---hemoprotein reductase] | C00751_Squalene + C03024_[Reduced NADPH---hemoprotein reductase] + C00007_Oxygen + 2 C00080_H+ => C01054_(S)-2,3-Epoxysqualene + C00001 + C03161_[Oxidized NADPH---hemoprotein reductase] | cytoplasmic | 1.14.14.17 | XP_025342230.1 | -
Prunasin + H2O <=> Mandelonitrile + D-Glucose | C00844_Prunasin + C00001 <=> C00561_Mandelonitrile + C00031_D-Glucose | cytoplasmic | 3.2.1.21, 3.2.1.118 | XP_025340834.1 or XP_025341985.1 or XP_025344382.1 | -
cis-beta-D-Glucosyl-2-hydroxycinnamate + H2O <=> cis-2-Hydroxycinnamate + D-Glucose | C05839_cis-beta-D-Glucosyl-2-hydroxycinnamate + C00001 <=> C05838_cis-2-Hydroxycinnamate + C00031_D-Glucose | cytoplasmic | 3.2.1.21 | XP_025340834.1 or XP_025341985.1 or XP_025344382.1 | -
alpha,alpha-Trehalose + H2O <=> 2 D-Glucose | C01083_alpha,alpha-Trehalose + C00001 <=> 2 C00031_D-Glucose | cytoplasmic | 3.2.1.28 | XP_025339566.1 or XP_025340541.1 | -
Prunasin + D-Glucose <=> Amygdalin + H2O | C00844_Prunasin + C00031_D-Glucose <=> C08325_Amygdalin + C00001 | cytoplasmic | 3.2.1.21, 3.2.1.117 | XP_025340834.1 or XP_025341985.1 or XP_025344382.1 | -
Very-long-chain (3R)-3-hydroxyacyl-CoA <=> Very-long-chain trans-2,3-dehydroacyl-CoA + H2O | C20878_Very-long-chain (3R)-3-hydroxyacyl-CoA <=> C20879_Very-long-chain trans-2,3-dehydroacyl-CoA + C00001 | cytoplasmic | 4.2.1.134 | XP_025344739.1 or XP_025344740.1 | -
ATP + H2O + L-Methionine => Orthophosphate + Diphosphate + S-Adenosyl-L-methionine | C00002_ATP + C00001 + C00073_L-Methionine => C00009_Orthophosphate + C00019_S-Adenosyl-L-methionine + C00013_Diphosphate | cytoplasmic | 2.5.1.6 | XP_025344315.1 | -
Phosphoenolpyruvate + Shikimate 3-phosphate <=> Orthophosphate + 5-O-(1-Carboxyvinyl)-3-phosphoshikimate | C00074_Phosphoenolpyruvate + C03175_Shikimate 3-phosphate <=> C00009_Orthophosphate + C01269_5-O-(1-Carboxyvinyl)-3-phosphoshikimate | cytoplasmic | 2.5.1.19 | XP_025343755.1 | -
5-Amino-6-(1-D-ribitylamino)uracil + L-3,4-Dihydroxybutan-2-one 4-phosphate <=> 6,7-Dimethyl-8-(D-ribityl)lumazine + 2 H2O + Orthophosphate | C04732_5-Amino-6-(1-D-ribitylamino)uracil + C15556_L-3,4-Dihydroxybutan-2-one 4-phosphate <=> C04332_6,7-Dimethyl-8-(D-ribityl)lumazine + C00009_Orthophosphate + 2 C00001 | cytoplasmic | 2.5.1.78 | XP_025341915.1 | -
Phosphoribosyl-AMP + H2O <=> 5-(5-Phospho-D-ribosylaminoformimino)-1-(5-phosphoribosyl)-imidazole-4-carboxamide | C02741_Phosphoribosyl-AMP + C00001 <=> C04896_5-(5-Phospho-D-ribosylaminoformimino)-1-(5-phosphoribosyl)-imidazole-4-carboxamide | cytoplasmic | 3.5.4.19 | XP_025340600.1 | -
5-(5-Phospho-D-ribosylaminoformimino)-1-(5-phosphoribosyl)-imidazole-4-carboxamide <=> N-(5'-Phospho-D-1'-ribulosylformimino)-5-amino-1-(5''-phospho-D-ribosyl)-4-imidazolecarboxamide | C04896_5-(5-Phospho-D-ribosylaminoformimino)-1-(5-phosphoribosyl)-imidazole-4-carboxamide <=> C04916_N-(5'-Phospho-D-1'-ribulosylformimino)-5-amino-1-(5''-phospho-D-ribosyl)-4-imidazolecarboxamide | cytoplasmic | 5.3.1.16 | - | -
L-Histidinol phosphate + H2O => L-Histidinol + Orthophosphate | C01100_L-Histidinol phosphate + C00001 => C00860_L-Histidinol + C00009_Orthophosphate | cytoplasmic | 3.1.3.15 | XP_025343819.1 | -
Starch + Orthophosphate <=> Amylose + D-Glucose 1-phosphate | C00369_Starch + C00009_Orthophosphate <=> C00718_Amylose + C00103_D-Glucose 1-phosphate | cytoplasmic | 2.4.1.1 | XP_025340354.1 or XP_025340424.1 | -
D-Glucose 1-phosphate <=> alpha-D-Glucose 6-phosphate | C00103_D-Glucose 1-phosphate <=> C00668_alpha-D-Glucose 6-phosphate | cytoplasmic | 5.4.2.2, 5.4.2.5 | XP_025340691.1 or XP_025343401.1 | -
alpha-D-Glucose 6-phosphate <=> beta-D-Glucose 6-phosphate | C00668_alpha-D-Glucose 6-phosphate <=> C01172_beta-D-Glucose 6-phosphate | cytoplasmic | 5.3.1.9, 5.1.3.15 | XP_025339672.1 or XP_025342634.1 | -
beta-D-Glucose 6-phosphate <=> beta-D-Fructose 6-phosphate | C01172_beta-D-Glucose 6-phosphate <=> C05345_beta-D-Fructose 6-phosphate | cytoplasmic | 5.3.1.9 | XP_025339672.1 | -
ATP + beta-D-Fructose 6-phosphate => ADP + beta-D-Fructose 1,6-bisphosphate | C00002_ATP + C05345_beta-D-Fructose 6-phosphate => C05378_beta-D-Fructose 1,6-bisphosphate + C00008_ADP | cytoplasmic | 2.7.1.11 | XP_025340245.1 or XP_025341699.1 | -
beta-D-Fructose 1,6-bisphosphate <=> Glycerone phosphate + D-Glyceraldehyde 3-phosphate | C05378_beta-D-Fructose 1,6-bisphosphate <=> C00111_Glycerone phosphate + C00118_D-Glyceraldehyde 3-phosphate | cytoplasmic | 4.1.2.13 | XP_025342563.1 | -
D-Glyceraldehyde 3-phosphate <=> Glycerone phosphate | C00118_D-Glyceraldehyde 3-phosphate <=> C00111_Glycerone phosphate | cytoplasmic | 2.4.1.205 | XP_025341029.1 | -
Indoleglycerol phosphate <=> Indole + D-Glyceraldehyde 3-phosphate | C03506_Indoleglycerol phosphate <=> C00463_Indole + C00118_D-Glyceraldehyde 3-phosphate | cytoplasmic | 4.1.2.8, 4.2.1.20 | XP_025340496.1 | -
Sedoheptulose 7-phosphate + D-Glyceraldehyde 3-phosphate <=> D-Ribose 5-phosphate + D-Xylulose 5-phosphate | C05382_Sedoheptulose 7-phosphate + C00118_D-Glyceraldehyde 3-phosphate <=> C00231_D-Xylulose 5-phosphate + C00117_D-Ribose 5-phosphate | cytoplasmic | 2.2.1.1 | XP_025340731.1 | -
D-Ribose 5-phosphate <=> D-Ribulose 5-phosphate | C00117_D-Ribose 5-phosphate <=> C00199_D-Ribulose 5-phosphate | cytoplasmic | 5.3.1.6 | XP_025342165.1 | -
D-Ribulose 5-phosphate <=> D-Xylulose 5-phosphate | C00199_D-Ribulose 5-phosphate <=> C00231_D-Xylulose 5-phosphate | cytoplasmic | 5.1.3.1 | XP_025339753.1 | -
beta-D-Fructose 6-phosphate + D-Glyceraldehyde 3-phosphate <=> D-Erythrose 4-phosphate + D-Xylulose 5-phosphate | C05345_beta-D-Fructose 6-phosphate + C00118_D-Glyceraldehyde 3-phosphate <=> C00279_D-Erythrose 4-phosphate + C00231_D-Xylulose 5-phosphate | cytoplasmic | 2.2.1.1 | XP_025340731.1 | -
Sedoheptulose 7-phosphate + D-Glyceraldehyde 3-phosphate <=> D-Erythrose 4-phosphate + beta-D-Fructose 6-phosphate | C05382_Sedoheptulose 7-phosphate + C00118_D-Glyceraldehyde 3-phosphate <=> C00279_D-Erythrose 4-phosphate + C05345_beta-D-Fructose 6-phosphate | cytoplasmic | 2.2.1.2 | XP_025342550.1 | -
Phosphoenolpyruvate + D-Erythrose 4-phosphate + H2O => 2-Dehydro-3-deoxy-D-arabino-heptonate 7-phosphate + Orthophosphate | C00074_Phosphoenolpyruvate + C00279_D-Erythrose 4-phosphate + C00001 => C04691_2-Dehydro-3-deoxy-D-arabino-heptonate 7-phosphate + C00009_Orthophosphate | cytoplasmic | 2.5.1.54 | XP_025343046.1 or XP_025343882.1 | -
2-Dehydro-3-deoxy-D-arabino-heptonate 7-phosphate => 3-Dehydroquinate + Orthophosphate | C04691_2-Dehydro-3-deoxy-D-arabino-heptonate 7-phosphate => C00944_3-Dehydroquinate + C00009_Orthophosphate | cytoplasmic | 4.2.3.4 | XP_025343755.1 | -
3-Dehydroquinate => 3-Dehydroshikimate + H2O | C00944_3-Dehydroquinate => C02637_3-Dehydroshikimate + C00001 | cytoplasmic | 4.2.1.10 | XP_025341294.1 or XP_025343755.1 | -
L-Aspartate 4-semialdehyde + Pyruvate <=> (2S,4S)-4-Hydroxy-2,3,4,5-tetrahydrodipicolinate + H2O | C00441_L-Aspartate 4-semialdehyde + C00022_Pyruvate <=> C20258_(2S,4S)-4-Hydroxy-2,3,4,5-tetrahydrodipicolinate + C00001 | cytoplasmic | 4.3.3.7 | XP_025343283.1 | -
(2R,3S)-3-Isopropylmalate <=> 2-Isopropylmaleate + H2O | C04411_(2R,3S)-3-Isopropylmalate <=> C02631_2-Isopropylmaleate + C00001 | cytoplasmic | 4.2.1.33 | XP_025344540.1 | -
Episterol + 2 Ferrocytochrome b5 + Oxygen + 2 H+ <=> 5-Dehydroepisterol + 2 Ferricytochrome b5 + 2 H2O | C00007_Oxygen + 2 C00080_H+ + 2 C00999_Ferrocytochrome b5 + C15777_Episterol <=> 2 C00996_Ferricytochrome b5 + C15780_5-Dehydroepisterol + 2 C00001 | cytoplasmic | 1.14.19.20 | XP_025343182.1 | -
D-Glucono-1,5-lactone 6-phosphate + H2O => 6-Phospho-D-gluconate | C01236_D-Glucono-1,5-lactone 6-phosphate + C00001 => C00345_6-Phospho-D-gluconate | cytoplasmic | 3.1.1.31 | XP_025342457.1 or XP_025343114.1 | -
6-Phospho-D-gluconate + NADP+ => D-Ribulose 5-phosphate + CO2 + NADPH + H+ | C00006_NADP+ + C00345_6-Phospho-D-gluconate => C00005_NADPH + C00080_H+ + C00199_D-Ribulose 5-phosphate + C00011 | cytoplasmic | 1.1.1.44, 1.1.1.351 | XP_025343524.1 | -
(R)-Pantoate + NADP+ <=> 2-Dehydropantoate + NADPH + H+ | C00522_(R)-Pantoate + C00006_NADP+ <=> C00005_NADPH + C00966_2-Dehydropantoate + C00080_H+ | cytoplasmic | 1.1.1.169 | XP_025339842.1 or XP_025340982.1 or XP_025343159.1 | -
24-epi-Campesterol + NADPH + H+ + Oxygen <=> Brassicasterol + NADP+ + 2 H2O | C00005_NADPH + C00007_Oxygen + C00080_H+ + C21106_24-epi-Campesterol <=> C08813_Brassicasterol + C00006_NADP+ + 2 C00001 | cytoplasmic | 1.14.19.41 | XP_025341927.1 or XP_025343525.1 | -
alpha-Isopropylmalate <=> 2-Isopropylmaleate + H2O | C02504_alpha-Isopropylmalate <=> C02631_2-Isopropylmaleate + C00001 | cytoplasmic | 4.2.1.33 | XP_025344540.1 | -
AMP + H2O <=> IMP + Ammonia | C00020_AMP + C00001 <=> C00014_Ammonia + C00130_IMP | cytoplasmic | 3.5.4.6, 3.5.4.17 | XP_025341790.1 | -
Cadaverine + H2O + Oxygen <=> 5-Aminopentanal + Ammonia + Hydrogen peroxide | C01672_Cadaverine + C00007_Oxygen + C00001 <=> C00014_Ammonia + C00027_Hydrogen peroxide + C12455_5-Aminopentanal | cytoplasmic | 1.4.3.21 | XP_025340831.1 or XP_025341286.1 | -
Dopamine + H2O + Oxygen <=> 3,4-Dihydroxyphenylacetaldehyde + Ammonia + Hydrogen peroxide | C00007_Oxygen + C03758_Dopamine + C00001 <=> C00014_Ammonia + C00027_Hydrogen peroxide + C04043_3,4-Dihydroxyphenylacetaldehyde | cytoplasmic | 1.4.3.4, 1.4.9.2, 1.4.3.21 | XP_025340831.1 or XP_025341286.1 | -
L-Cystathionine + H2O <=> L-Homocysteine + Ammonia + Pyruvate | C02291_L-Cystathionine + C00001 <=> C00155_L-Homocysteine + C00014_Ammonia + C00022_Pyruvate | cytoplasmic | 4.4.1.13 | XP_025340817.1 | -
N-Methylputrescine + Oxygen + H+ <=> 1-Methylpyrrolinium + Hydrogen peroxide + Ammonia | C00007_Oxygen + C02723_N-Methylputrescine + C00080_H+ <=> C00014_Ammonia + C06178_1-Methylpyrrolinium + C00027_Hydrogen peroxide | cytoplasmic | 1.4.3.21 | XP_025340831.1 or XP_025341286.1 | -
Chorismate + Ammonia => Anthranilate + Pyruvate + H2O | C00014_Ammonia + C00251_Chorismate => C00108_Anthranilate + C00022_Pyruvate + C00001 | cytoplasmic | 4.1.3.27 | XP_025342318.1 or XP_025343020.1 | -
2-Hexaprenyl-6-methoxyphenol + Oxygen <=> 2-Hexaprenyl-6-methoxy-1,4-benzoquinone + H2O | C05802_2-Hexaprenyl-6-methoxyphenol + C00007_Oxygen <=> C05803_2-Hexaprenyl-6-methoxy-1,4-benzoquinone + C00001 | cytoplasmic | - | - | -
(S)-Malate <=> Fumarate + H2O | C00149_(S)-Malate <=> C00122_Fumarate + C00001 | cytoplasmic | 4.2.1.2 | XP_025344070.1 | -
Tetrangomycin <=> Tetrangulol + H2O | C12396_Tetrangomycin <=> C12397_Tetrangulol + C00001 | cytoplasmic | - | - | -
Dodecanoyl-[acyl-carrier protein] + H2O <=> Acyl-carrier protein + Dodecanoic acid | C05223_Dodecanoyl-[acyl-carrier protein] + C00001 <=> C02679_Dodecanoic acid + C00229_Acyl-carrier protein | cytoplasmic | 3.1.2.21, 3.1.2.14 | XP_025341137.1 or XP_025342529.1 | -
Dialdehyde + H+ <=> 4,21-Dehydrocorynantheine aldehyde + H2O | C00080_H+ + C11678_Dialdehyde <=> C11679_4,21-Dehydrocorynantheine aldehyde + C00001 | cytoplasmic | - | - | -
Citrate <=> H2O + cis-Aconitate | C00158_Citrate <=> C00417_cis-Aconitate + C00001 | cytoplasmic | 4.2.1.3 | XP_025340868.1 or XP_025341358.1 or XP_025344234.1 | -
Phosphatidylcholine + H2O <=> 1-Acyl-sn-glycero-3-phosphocholine + (9Z,12Z,15Z)-Octadecatrienoic acid | C00080_H+ + C00157_Phosphatidylcholine + C00001 <=> C04230_1-Acyl-sn-glycero-3-phosphocholine + C00162_Fatty acid | cytoplasmic | - | XP_025342985.1 | -
Delta7-Avenasterol + 2 Ferrocytochrome b5 + Oxygen + 2 H+ <=> 5-Dehydroavenasterol + 2 Ferricytochrome b5 + 2 H2O | C00007_Oxygen + 2 C00080_H+ + 2 C00999_Ferrocytochrome b5 + C15782_Delta7-Avenasterol <=> 2 C00996_Ferricytochrome b5 + C15783_5-Dehydroavenasterol + 2 C00001 | cytoplasmic | 1.14.19.20 | XP_025343182.1 | -
Sucrose + H2O => D-Fructose + D-Glucose | C00089_Sucrose + C00001 => C00031_D-Glucose + C00095_D-Fructose | cytoplasmic | 3.2.1.26, 3.2.1.20, 3.2.1.10, 3.2.1.48 | XP_025344742.1 | -
ATP + D-Glucose => ADP + D-Glucose 6-phosphate | C00002_ATP + C00031_D-Glucose => C00008_ADP + C00092_D-Glucose 6-phosphate | cytoplasmic | 2.7.1.2, 2.7.1.1 | XP_025342548.1 or XP_025343090.1 or XP_025343315.1 | -
D-Glucose 6-phosphate <=> D-Fructose 6-phosphate | C00092_D-Glucose 6-phosphate <=> C00085_D-Fructose 6-phosphate | cytoplasmic | 5.3.1.9 | XP_025339672.1 | -
L-2-Aminoadipate 6-semialdehyde + NADP+ + H2O => L-2-Aminoadipate + NADPH + H+ | C04076_L-2-Aminoadipate 6-semialdehyde + C00006_NADP+ + C00001 => C00956_L-2-Aminoadipate + C00005_NADPH + C00080_H+ | cytoplasmic | 1.2.1.31 | - | -
Very-long-chain (3R)-3-hydroxyacyl-CoA + NADP+ <=> Very-long-chain 3-oxoacyl-CoA + NADPH + H+ | C20878_Very-long-chain (3R)-3-hydroxyacyl-CoA + C00006_NADP+ <=> C00005_NADPH + C20877_Very-long-chain 3-oxoacyl-CoA + C00080_H+ | cytoplasmic | 1.1.1.330 | XP_025340417.1 or XP_025340439.1 or XP_025341008.1 or XP_025341358.1 | -

Subsystem: Biosynthesis of secondary metabolites